Phenylalanine metabolism in Deinococcus geothermalis (strain DSM 11300)
Subsystem of Path2Models BMID000000140599, a genome-scale metabolic model of Deinococcus geothermalis (strain DSM 11300). It holds 20 reactions and 27 genes.
The model assigns no subsystems; reactions are grouped by the KEGG pathway of their KEGG reaction, so a group may be only a fragment of its pathway. Arrows are two-way because the pipeline did not curate directions.

reaction | equation | compartment | EC | gene rule | PMID
Phenylpyruvate:oxygen oxidoreductase (hydroxylating,decarboxylating) | CO(2) + (2-hydroxyphenyl)acetate <=> keto-phenylpyruvate + dioxygen | intracellular | 1.13.11.27 | Dgeo_2375 or MetaCyc_GHMU_2509_MONOMER | -
Phenethylamine:oxygen oxidoreductase (deaminating) | H2O + dioxygen + phenylethylamine <=> NH4(+) + hydrogen peroxide + phenylacetaldehyde | intracellular | 1.4.3.21, 1.4.3.22, 1.4.3.4, 1.4.3.6 | Dgeo_1827 | -
L-phenylalanine:NAD+ oxidoreductase (deaminating) | H2O + NAD(+) + L-phenylalanine <=> H(+) + NADH(2-) + NH4(+) + keto-phenylpyruvate | intracellular | 1.4.1.20, 1.4.1.9 | Dgeo_0118 or Dgeo_1627 or Dgeo_2875 | -
trans-cinnamate,NADH:oxygen oxidoreductase (2,3-hydroxylating) | H(+) + NADH(2-) + dioxygen + (2E)-3-phenylprop-2-enoate <=> (2E)-3-(cis-5,6-dihydroxycyclohexa-1,3-dien-1-yl)prop-2-enoate + NAD(+) | intracellular | 1.14.12.19 | Dgeo_0455 | -
3-phenylpropanoate,NADH:oxygen oxidoreductase (2,3-hydroxylating) | H(+) + NADH(2-) + 3-phenylpropionate + dioxygen <=> 3-(cis-5,6-dihydroxycyclohexa-1,3-dienyl)propanoate + NAD(+) | intracellular | 1.14.12.19 | Dgeo_0455 | -
(S)-3-hydroxyacyl-CoA:NAD+ oxidoreductase | H(+) + NADH(2-) + 3-oxoadipyl-CoA(5-) <=> 3-hydroxyadipyl-CoA + NAD(+) | intracellular | 1.1.1.157, 1.1.1.35 | Dgeo_1444 or MetaCyc_GHMU_776_MONOMER | -
(3S)-3-hydroxyacyl-CoA hydro-lyase | H2O + 2,3-didehydroadipoyl-CoA <=> 3-hydroxyadipyl-CoA | intracellular | 4.2.1.17 | Dgeo_2162 | -
Phenylethylalcohol:NAD+ oxidoreductase | H(+) + NADH(2-) + phenylacetaldehyde <=> 2-phenylethanol + NAD(+) | intracellular | 1.1.1.1, 1.1.1.90 | MetaCyc_GHMU_1699_MONOMER | -
acetaldehyde:NAD+ oxidoreductase (CoA-acetylating) | H(+) + NADH(2-) + acetyl-CoA(4-) <=> CoA + acetaldehyde + NAD(+) | intracellular | 1.2.1.10 | MetaCyc_GHMU_2706_MONOMER or MetaCyc_GHMU_2912_MONOMER or MetaCyc_GHMU_1142_MONOMER or MetaCyc_GHMU_1951_MONOMER | -
L-Phenylalanine:oxygen oxidoreductase (deaminating) | H2O + dioxygen + L-phenylalanine <=> NH4(+) + keto-phenylpyruvate + hydrogen peroxide | intracellular | 1.4.3.2 | Dgeo_0118 or Dgeo_1627 or Dgeo_2875 | -
L-Phenylalanine:2-oxoglutarate aminotransferase | 2-oxoglutarate + L-phenylalanine <=> keto-phenylpyruvate + L-glutamate | intracellular | 2.6.1.1, 2.6.1.24, 2.6.1.42, 2.6.1.5, 2.6.1.57, 2.6.1.58, 2.6.1.60, 2.6.1.7, 2.6.1.9 | Dgeo_0118 or Dgeo_2875 or Dgeo_1627 | -
L-phenylalanine:pyruvate aminotransferase | pyruvate + L-phenylalanine <=> keto-phenylpyruvate + L-alanine zwitterion | intracellular | 2.6.1.58 | Dgeo_0118 or Dgeo_1627 or Dgeo_2875 | -
phenylacetyl-CoA:oxygen oxidoreductase (1,2-epoxidizing) | H2O + 2-(1,2-epoxy-1,2-dihydrophenyl)acetyl-CoA + NADP(+) <=> H(+) + dioxygen + phenylacetyl-CoA(4-) + NADPH | intracellular | 1.14.13.149 | Dgeo_1915 or Dgeo_1916 or Dgeo_1917 or Dgeo_1918 or MetaCyc_GHMU_1956_MONOMER | -
Phenylacetate:CoA ligase | diphosphate(3-) + AMP + phenylacetyl-CoA(4-) <=> CoA + ATP + phenylacetate | intracellular | 6.2.1.-, 6.2.1.30 | Dgeo_2409 or MetaCyc_GHMU_2478_MONOMER | -
R09840 | H2O + phenylacetyl-CoA(4-) <=> H(+) + CoA + phenylacetate | intracellular | 3.1.2.- | Dgeo_0297 | -
2-(1,2-epoxy-1,2-dihydrophenyl)acetyl-CoA isomerase | oxepin-CoA <=> 2-(1,2-epoxy-1,2-dihydrophenyl)acetyl-CoA | intracellular | 5.3.3.18 | Dgeo_1797 or MetaCyc_GHMU_1829_MONOMER | -
2-oxepin-2(3H)-ylideneacetyl-CoA hydrolyase | H2O + oxepin-CoA <=> 3-oxo-5,6-dehydrosuberyl-CoA semialdehyde | intracellular | 3.7.1.16 | Dgeo_1913 or MetaCyc_GHMU_1951_MONOMER | -
3-oxo-5,6-dehydrosuberyl-CoA semialdehyde:NADP+ oxidoreductase | H2O + 3-oxo-5,6-dehydrosuberyl-CoA semialdehyde + NADP(+) <=> 2 H(+) + 3-oxo-5,6-dehydrosuberyl-CoA + NADPH | intracellular | 1.17.1.7 | Dgeo_1913 or MetaCyc_GHMU_1951_MONOMER | -
R09839 | CoA + 3-oxo-5,6-dehydrosuberyl-CoA <=> acetyl-CoA(4-) + 2,3-didehydroadipoyl-CoA | intracellular | - | Dgeo_1797 | -
Succinyl-CoA:acetyl-CoA C-acyltransferase | CoA + 3-oxoadipyl-CoA(5-) <=> acetyl-CoA(4-) + succinyl-CoA(5-) | intracellular | 2.3.1.-, 2.3.1.16, 2.3.1.174 | Dgeo_0618 | -

Genes: Dgeo_2409, MetaCyc_GHMU_2478_MONOMER, Dgeo_1827, Dgeo_2375, MetaCyc_GHMU_2509_MONOMER, Dgeo_0118, Dgeo_2875, Dgeo_1627, Dgeo_0455, Dgeo_1915, Dgeo_1916, Dgeo_1917, Dgeo_1918, MetaCyc_GHMU_1956_MONOMER, Dgeo_1797, MetaCyc_GHMU_1829_MONOMER, Dgeo_1913, MetaCyc_GHMU_1951_MONOMER, Dgeo_2162, Dgeo_1444, MetaCyc_GHMU_776_MONOMER, Dgeo_0297, Dgeo_0618, MetaCyc_GHMU_1699_MONOMER, MetaCyc_GHMU_2706_MONOMER, MetaCyc_GHMU_2912_MONOMER, MetaCyc_GHMU_1142_MONOMER